De Novo Triacylglycerol Biosynthesis TG(i-22:0/15:0/21:0) (SMP0041705, PW042609)

Organism: Homo sapiens
Category: Metabolic

Description
A triglyceride (TG, triacylglycerol, TAG, or triacylglyceride) is an ester derived from glycerol and three fatty acids. Triglycerides are the main constituents of body fat in humans and other animals, as well as vegetable fat. They are also present in the blood to enable the bidirectional transference of adipose fat and blood glucose from the liver, and are a major component of human skin oils. (Wikipedia) De novo biosynthesis of triglycerides is also known as the phosphatidic acid pathway, and it is mainly associated with the liver and adipose tissue. All membrane-localized enzymes are coloured dark green in the image. First, dihydroxyacetone phosphate (or glycerone phosphate) from glycolysis is used by the cytosolic enzyme glycerol-3-phosphate dehydrogenase [NAD(+)] to synthesize sn-glycerol 3-phosphate. Second, the mitochondrial outer membrane enzyme glycerol-3-phosphate acyltransferase esterifies an acyl-group to the sn-1 position of sn-glycerol 3-phosphate to form 1-acyl-sn-glycerol 3-phosphate (lysophosphatidic acid or LPA). The next three steps are localized to the endoplasmic reticulum membrane. The enzyme 1-acyl-sn-glycerol-3-phosphate acyltransferase converts LPA into phosphatidic acid (1,2-diacyl-sn-glycerol 3-phosphate) by esterifying an acyl-group to the sn-2 position of the glycerol backbone. Next, magnesium-dependent phosphatidate phosphatase catalyzes the conversion of phosphatidic acid into diacylglycerol. Last, the enzyme diacylglycerol O-acyltransferase synthesizes triacylglycerol from diacylglycerol and a fatty acyl-CoA.

Reactions
1. NADH + Dihydroxyacetone phosphate + Hydrogen Ion => NAD + Glycerol 3-phosphate; enzyme: Glycerol-3-phosphate dehydrogenase [NAD(+)], cytoplasmic (GPD1)
2. Isodocosanoyl-CoA + Glycerol 3-phosphate => Coenzyme A + LPA(i-22:0/0:0); enzyme: Glycerol-3-phosphate acyltransferase 1, mitochondrial (GPAM)
3. LPA(i-22:0/0:0) + Pentadecanoyl-CoA => Coenzyme A + PA(i-22:0/15:0); enzyme: 1-acyl-sn-glycerol-3-phosphate acyltransferase alpha (AGPAT1)
4. Water + PA(i-22:0/15:0) => DG(i-22:0/15:0/0:0) + Phosphate; enzyme: Phosphatidate phosphatase LPIN1 (LPIN1)
5. DG(i-22:0/15:0/0:0) + Heneicosanoyl-CoA => Coenzyme A + TG(i-22:0/15:0/21:0); enzyme: Diacylglycerol O-acyltransferase 1 (DGAT1)

Linked pathways
Glycolysis via Dihydroxyacetone phosphate

Proteins
Glycerol-3-phosphate acyltransferase 1, mitochondrial (GPAM, Q9HCL2); Glycerol-3-phosphate dehydrogenase [NAD(+)], cytoplasmic (GPD1, P21695); 1-acyl-sn-glycerol-3-phosphate acyltransferase alpha (AGPAT1, Q99943); Diacylglycerol O-acyltransferase 1 (DGAT1, O75907); Phosphatidate phosphatase LPIN1 (LPIN1, Q14693)

Metabolites
Coenzyme A; DG(i-22:0/15:0/0:0); Dihydroxyacetone phosphate; Glycerol 3-phosphate; Heneicosanoyl-CoA; Hydrogen Ion; Isodocosanoyl-CoA; LPA(i-22:0/0:0); NAD; NADH; PA(i-22:0/15:0); Pentadecanoyl-CoA; Phosphate; TG(i-22:0/15:0/21:0); Water

References
PMID 18238778, PMID 21873652, PMID 16214399, PMID 8944226, PMID 24549054, PMID 7772607, PMID 14702039, PMID 17974005